One subsystem of C__beijerinckii__iCM926 (wbryant/incognito), a genome-scale metabolic model of an organism or community that the file does not name: 9 reactions.

1. C140
   acACP + 18 h + 6 malACP + 12 nadph => 6 ACP + 6 co2 + 6 h2o + myrsACP + 12 nadp  (cytoplasm)

2. AGAT2_CB
   1ag3p_CB + 0.12 c17cycACP + 0.05 c19cycACP + 0.19 hdACP + 0.03 myrsACP + 0.04 olACP + 0.54 palmACP + 0.03 stracp => ACP + pa_CB  (cytoplasm)

3. GAT1_CB
   0.12 c17cycACP + 0.05 c19cycACP + glyc3p + 0.19 hdACP + 0.03 myrsACP + 0.04 olACP + 0.54 palmACP + 0.03 stracp => 1ag3p_CB + ACP  (cytoplasm)

4. C160
   acACP + 21 h + 7 malACP + 14 nadph => 7 ACP + 7 co2 + 7 h2o + 14 nadp + palmACP  (cytoplasm)

5. C161
   acACP + 20 h + 7 malACP + 13 nadph => 7 ACP + 7 co2 + 7 h2o + hdACP + 13 nadp  (cytoplasm)

6. C17CYC
   amet + hdACP => ahcys + c17cycACP + h  (cytoplasm)

7. C180
   acACP + 24 h + 8 malACP + 16 nadph => 8 ACP + 8 co2 + 8 h2o + 16 nadp + stracp  (cytoplasm)

8. C181
   acACP + 23 h + 8 malACP + 15 nadph => 8 ACP + 8 co2 + 8 h2o + 15 nadp + olACP  (cytoplasm)

9. C197CYC
   amet + olACP => ahcys + c19cycACP + h  (cytoplasm)

Subsystem: Fatty acid biosynthesis (lumped)